One subsystem of Lactobacillus rhamnosus L35 (Tjmoutinho/Lactobacillus), a genome-scale metabolic model of Lacticaseibacillus rhamnosus: 11 reactions and 7 genes.
The model file names no subsystems; reactions are grouped by the subsystem or pathway that their identifiers have in BiGG, VMH, KEGG or MetaCyc, so a group may be only a fragment of its pathway.

reaction | equation | compartment | EC | gene rule | PMID
5-methyltetrahydrofolate:NADP+ oxidoreductase | NADP + 5-Methyltetrahydrofolate ⇌ NADPH + H+ + 5-10-Methylenetetrahydrofolate | cytosol | 1.5.1.20 | 1390383_._3_._peg_._1900 | -
5,10-methylenetetrahydrofolate:NADP+ oxidoreductase | NADP + 5-10-Methylenetetrahydrofolate ⇌ NADPH + 5-10-Methenyltetrahydrofolate | cytosol | 1.5.1.5 | 1390383_._3_._peg_._824 and 1390383_._3_._peg_._824 | -
5,10-Methenyltetrahydrofolate 5-hydrolase(decyclizing) | H2O + 5-10-Methenyltetrahydrofolate ⇌ H+ + 10-Formyltetrahydrofolate | cytosol | 3.5.4.9 | 1390383_._3_._peg_._1006 or (1390383_._3_._peg_._824 and 1390383_._3_._peg_._824) | -
Formate:tetrahydrofolate ligase (ADP-forming) | ATP + Formate + Tetrahydrofolate ⇌ ADP + Phosphate + 10-Formyltetrahydrofolate | cytosol | 6.3.4.3 | 1390383_._3_._peg_._1006 | -
rxn03005 | 2 H+ + Tetrahydrofolate + N-Formyl-GAR ⇌ H2O + 5-10-Methenyltetrahydrofolate + GAR | cytosol | 2.1.2.2 | 1390383_._3_._peg_._700 | -
S-Aminomethyldihydrolipoylprotein:(6S)-tetrahydrofolate aminomethyltransferase (ammonia-forming) | H2O + 5-10-Methenyltetrahydrofolate ⇌ H+ + 5-Formyltetrahydrofolate | cytosol | 2.1.2.10 | 1390383_._3_._peg_._700 | -
5-Formyltetrahydrofolate:L-glutamate N-formiminotransferase | L-Glutamate + 5-Formyltetrahydrofolate ⇌ H+ + Tetrahydrofolate + N-Formyl-L-glutamate | cytosol | 2.1.2.5 | 1390383_._3_._peg_._837 | -
5,6,7,8-Tetrahydrofolate:NADP+ oxidoreductase | NADP + Tetrahydrofolate ⇌ NADPH + H+ + Dihydrofolate | cytosol | 1.5.1.3 | 1390383_._3_._peg_._1073 | -
Dihydrofolate:NADP+ oxidoreductase | NADP + Dihydrofolate ⇌ NADPH + H+ + Folate | cytosol | 1.5.1.3 | 1390383_._3_._peg_._1073 | -
5-Formyltetrahydrofolate cyclo-ligase (ADP-forming) | ATP + 5-Formyltetrahydrofolate → ADP + Phosphate + 5-10-Methenyltetrahydrofolate | cytosol | 6.3.3.2 | 1390383_._3_._peg_._1778 | -
5-methyltetrahydrofolate:NAD+ oxidoreductase | NAD + 5-Methyltetrahydrofolate ⇌ NADH + H+ + 5-10-Methylenetetrahydrofolate | cytosol | 1.5.1.20 | 1390383_._3_._peg_._1900 | -

Genes: 1390383_._3_._peg_._1900, 1390383_._3_._peg_._824, 1390383_._3_._peg_._837, 1390383_._3_._peg_._1006, 1390383_._3_._peg_._1778, 1390383_._3_._peg_._700, 1390383_._3_._peg_._1073

Subsystem: One carbon pool by folate